# De Novo Triacylglycerol Biosynthesis TG(i-21:0/a-21:0/21:0) (SMP0148415)

Organism: Mus musculus
Category: Metabolite Pathway / Metabolic

## Summary
A triglyceride (TG, triacylglycerol, TAG, or triacylglyceride) is an ester derived from glycerol and three fatty acids. Triglycerides are the main constituents of body fat in humans and other animals, as well as vegetable fat. They are also present in the blood to enable the bidirectional transference of adipose fat and blood glucose from the liver, and are a major component of human skin oils. (Wikipedia) De novo biosynthesis of triglycerides is also known as the phosphatidic acid pathway, and it is mainly associated with the liver and adipose tissue. All membrane-localized enzymes are coloured dark green in the image. First, dihydroxyacetone phosphate (or glycerone phosphate) from glycolysis is used by the cytosolic enzyme glycerol-3-phosphate dehydrogenase [NAD(+)] to synthesize sn-glycerol 3-phosphate. Second, the mitochondrial outer membrane enzyme glycerol-3-phosphate acyltransferase esterifies an acyl-group to the sn-1 position of sn-glycerol 3-phosphate to form 1-acyl-sn-glycerol 3-phosphate (lysophosphatidic acid or LPA). The next three steps are localized to the endoplasmic reticulum membrane. The enzyme 1-acyl-sn-glycerol-3-phosphate acyltransferase converts LPA into phosphatidic acid (1,2-diacyl-sn-glycerol 3-phosphate) by esterifying an acyl-group to the sn-2 position of the glycerol backbone. Next, magnesium-dependent phosphatidate phosphatase catalyzes the conversion of phosphatidic acid into diacylglycerol. Last, the enzyme diacylglycerol O-acyltransferase synthesizes triacylglycerol from diacylglycerol and a fatty acyl-CoA.

## Reactions among these elements
1. Dihydroxyacetone phosphate + NADH => Glycerol 3-phosphate + NAD; catalysed by Glycerol-3-phosphate dehydrogenase [NAD(+)], cytoplasmic (Gpd1)
2. Isoheneicosanoyl-CoA + Glycerol 3-phosphate => Coenzyme A + LysoPA(i-21:0/0:0); catalysed by Glycerol-3-phosphate acyltransferase (Gpam)
3. LysoPA(i-21:0/0:0) + Anteisoheneicosanoyl-CoA => Coenzyme A + PA(i-21:0/a-21:0); catalysed by 1-Acyl-sn-glycerol-3-phosphate acyltransferase
4. PA(i-21:0/a-21:0) + Water => DG(i-21:0/a-21:0/0:0) + Phosphate; catalysed by Phosphatidate phosphatase
5. DG(i-21:0/a-21:0/0:0) + Heneicosanoyl-CoA => TG(i-21:0/a-21:0/21:0) + Coenzyme A; catalysed by Diacylglycerol O-acyltransferase

## Proteins
Glycerol-3-phosphate dehydrogenase [NAD(+)], cytoplasmic (Gpd1, P13707)

## Metabolites
Anteisoheneicosanoyl-CoA; Coenzyme A; DG(i-21:0/a-21:0/0:0); Dihydroxyacetone phosphate; Glycerol 3-phosphate; Heneicosanoyl-CoA; Hydrogen Ion; Isoheneicosanoyl-CoA; LysoPA(i-21:0/0:0); NAD; NADH; PA(i-21:0/a-21:0); Phosphate; TG(i-21:0/a-21:0/21:0); Water

## References
PMID 3027100, PMID 3755721, PMID 3015943, PMID 1721057, PMID 16682971, PMID 16141072, PMID 9299423, PMID 14656967, PMID 15367102, PMID 11792863, PMID 11138012, PMID 9789033